Pathway: Biosynthesis of amino acids - Thermococcus aciditolerans
KEGG pathway them01230
Organism: Thermococcus aciditolerans (Prokaryotes > Archaea > Methanobacteriota > Thermococcus)
The steps and any description are KEGG's general ones. This genome's genes are matched to them by orthology.
Class: Pathway map

[Glycolysis, core module involving three-carbon compounds (module M00002, complete in this genome)]
(1) Glycerone phosphate <=> D-Glyceraldehyde 3-phosphate. D-Glyceraldehyde 3-phosphate <=> Glycerone phosphate (R01015, EC 5.3.1.1). Catalysed by triosephosphate isomerase (TIM): tpiA (FPV09_08870).
(2) D-Glyceraldehyde 3-phosphate <=> 3-Phospho-D-glyceroyl phosphate. D-Glyceraldehyde 3-phosphate + Orthophosphate + NAD+ <=> 3-Phospho-D-glyceroyl phosphate + NADH + H+ (R01061, EC 1.2.1.59). Catalysed by glyceraldehyde-3-phosphate dehydrogenase (NAD(P)+) (phosphorylating): FPV09_01960. Alternatively: D-Glyceraldehyde 3-phosphate + Orthophosphate + NADP+ <=> 3-Phospho-D-glyceroyl phosphate + NADPH + H+ (R01063, EC 1.2.1.59). Catalysed by glyceraldehyde-3-phosphate dehydrogenase (NAD(P)+) (phosphorylating): FPV09_01960.
(3) 3-Phospho-D-glyceroyl phosphate <=> 3-Phospho-D-glycerate. ATP + 3-Phospho-D-glycerate <=> ADP + 3-Phospho-D-glyceroyl phosphate (R01512, EC 2.7.2.3). Catalysed by phosphoglycerate kinase: FPV09_01380.
* Alternative to steps 2-3: D-Glyceraldehyde 3-phosphate => 3-Phospho-D-glycerate. D-Glyceraldehyde 3-phosphate + H2O + 2 Oxidized ferredoxin <=> 3-Phospho-D-glycerate + 2 H+ + 2 Reduced ferredoxin (R07159, EC 1.2.7.6). Catalysed by glyceraldehyde-3-phosphate dehydrogenase (ferredoxin): FPV09_09545.
(4) 3-Phospho-D-glycerate <=> 2-Phospho-D-glycerate. 2-Phospho-D-glycerate <=> 3-Phospho-D-glycerate (R01518, EC 5.4.2.12). Catalysed by 2,3-bisphosphoglycerate-independent phosphoglycerate mutase: FPV09_03925.
(5) 2-Phospho-D-glycerate <=> Phosphoenolpyruvate. 2-Phospho-D-glycerate <=> Phosphoenolpyruvate + H2O (R00658, EC 4.2.1.11). Catalysed by enolase 1/2/3: FPV09_06255, eno (FPV09_08735).
(6) Phosphoenolpyruvate => Pyruvate. ATP + Pyruvate <=> ADP + Phosphoenolpyruvate (R00200, EC 2.7.1.40). Catalysed by pyruvate kinase: pyk (FPV09_02170).

[Pentose phosphate pathway, archaea, fructose-6P => ribose-5P (module M00580, complete in this genome)]
(1) D-Fructose 6-phosphate <=> D-arabino-Hex-3-ulose 6-phosphate. D-arabino-Hex-3-ulose 6-phosphate <=> D-Fructose 6-phosphate (R05339, EC 5.3.1.27). Catalysed by 3-hexulose-6-phosphate synthase / 6-phospho-3-hexuloisomerase: hxlA (FPV09_04565).
(2) D-arabino-Hex-3-ulose 6-phosphate <=> D-Ribulose 5-phosphate. D-Ribulose 5-phosphate + Formaldehyde <=> D-arabino-Hex-3-ulose 6-phosphate (R05338, EC 4.1.2.43). Catalysed by 3-hexulose-6-phosphate synthase / 6-phospho-3-hexuloisomerase: hxlA.
(3) D-Ribulose 5-phosphate <=> D-Ribose 5-phosphate. D-Ribose 5-phosphate <=> D-Ribulose 5-phosphate (R01056, EC 5.3.1.6). Catalysed by ribose 5-phosphate isomerase A: rpiA (FPV09_05790).

[Cysteine biosynthesis, homocysteine + serine => cysteine (module M00338, complete in this genome)]
(1) L-Serine + L-Homocysteine => L-Cystathionine. L-Serine + L-Homocysteine <=> L-Cystathionine + H2O (R01290, EC 4.2.1.22). Catalysed by cystathionine beta-synthase: FPV09_02430.
(2) L-Cystathionine => L-Cysteine. L-Cystathionine + H2O <=> L-Cysteine + Ammonia + 2-Oxobutanoate (R01001, EC 4.4.1.1). Catalysed by cystathionine gamma-lyase: FPV09_02435.

[Histidine biosynthesis, PRPP => histidine (module M00026, partly present)]
(1) 5-Phospho-alpha-D-ribose 1-diphosphate => 1-(5-Phospho-D-ribosyl)-ATP. 1-(5-Phospho-D-ribosyl)-ATP + Diphosphate <=> ATP + 5-Phospho-alpha-D-ribose 1-diphosphate (R01071, EC 2.4.2.17). Catalysed by ATP phosphoribosyltransferase: FPV09_02745; ATP phosphoribosyltransferase regulatory subunit: FPV09_02740.
(2) 1-(5-Phospho-D-ribosyl)-ATP => Phosphoribosyl-AMP. 1-(5-Phospho-D-ribosyl)-ATP + H2O <=> Phosphoribosyl-AMP + Diphosphate (R04035, EC 3.6.1.31). Catalysed by phosphoribosyl-AMP cyclohydrolase / phosphoribosyl-ATP pyrophosphohydrolase: FPV09_02775.
(3) Phosphoribosyl-AMP => 5-(5-Phospho-D-ribosylaminoformimino)-1-(5-phosphoribosyl)-imidazole-4-carboxamide. Phosphoribosyl-AMP + H2O <=> 5-(5-Phospho-D-ribosylaminoformimino)-1-(5-phosphoribosyl)-imidazole-4-carboxamide (R04037, EC 3.5.4.19). Catalysed by phosphoribosyl-AMP cyclohydrolase / phosphoribosyl-ATP pyrophosphohydrolase: FPV09_02775.
(4) 5-(5-Phospho-D-ribosylaminoformimino)-1-(5-phosphoribosyl)-imidazole-4-carboxamide <=> N-(5'-Phospho-D-1'-ribulosylformimino)-5-amino-1-(5''-phospho-D-ribosyl)-4-imidazolecarboxamide (R04640, EC 5.3.1.16). Catalysed by phosphoribosylformimino-5-aminoimidazole carboxamide ribotide isomerase: FPV09_02765.
(5) N-(5'-Phospho-D-1'-ribulosylformimino)-5-amino-1-(5''-phospho-D-ribosyl)-4-imidazolecarboxamide => D-erythro-1-(Imidazol-4-yl)glycerol 3-phosphate. N-(5'-Phospho-D-1'-ribulosylformimino)-5-amino-1-(5''-phospho-D-ribosyl)-4-imidazolecarboxamide + L-Glutamine <=> D-erythro-1-(Imidazol-4-yl)glycerol 3-phosphate + 1-(5'-Phosphoribosyl)-5-amino-4-imidazolecarboxamide + L-Glutamate (R04558, EC 4.3.2.10). Catalysed by imidazole glycerol-phosphate synthase subunit HisF: hisF (FPV09_02770); imidazole glycerol-phosphate synthase subunit HisH: hisH (FPV09_02760).
(6) D-erythro-1-(Imidazol-4-yl)glycerol 3-phosphate => 3-(Imidazol-4-yl)-2-oxopropyl phosphate. D-erythro-1-(Imidazol-4-yl)glycerol 3-phosphate <=> 3-(Imidazol-4-yl)-2-oxopropyl phosphate + H2O (R03457, EC 4.2.1.19). Catalysed by imidazoleglycerol-phosphate dehydratase: hisB (FPV09_02755).
(7) 3-(Imidazol-4-yl)-2-oxopropyl phosphate => L-Histidinol phosphate. L-Histidinol phosphate + 2-Oxoglutarate <=> 3-(Imidazol-4-yl)-2-oxopropyl phosphate + L-Glutamate (R03243, EC 2.6.1.9). Catalysed by histidinol-phosphate aminotransferase: FPV09_01610, FPV09_02780.
(8) L-Histidinol phosphate => L-Histidinol. Reaction R03013. No gene is listed for this step.
(9) L-Histidinol => L-Histidinal. L-Histidinol + NAD+ <=> L-Histidinal + NADH + H+ (R03012, EC 1.1.1.23). Catalysed by histidinol dehydrogenase: hisD (FPV09_02750).
(10) L-Histidinal => L-Histidine. L-Histidinal + H2O + NAD+ <=> L-Histidine + NADH + H+ (R01163, EC 1.1.1.23). Catalysed by histidinol dehydrogenase: hisD.

[Serine biosynthesis, glycerate-3P => serine (module M00020, partly present)]
(1) 3-Phospho-D-glycerate <=> 3-Phosphonooxypyruvate. 3-Phospho-D-glycerate + NAD+ <=> 3-Phosphonooxypyruvate + NADH + H+ (R01513, EC 1.1.1.95). Catalysed by D-3-phosphoglycerate dehydrogenase / 2-oxoglutarate reductase: FPV09_09815.
(2) 3-Phosphonooxypyruvate <=> O-Phospho-L-serine. Reaction R04173. No gene is listed for this step.
(3) O-Phospho-L-serine => L-Serine. O-Phospho-L-serine + H2O <=> L-Serine + Orthophosphate (R00582, EC 3.1.3.3). Catalysed by phosphoserine phosphatase: FPV09_11645.

[Further reactions]
* Pyruvate => (S)-2-Acetolactate. (S)-2-Acetolactate + CO2 <=> 2 Pyruvate (R00226, EC 2.2.1.6). Catalysed by acetolactate synthase I/III small subunit: FPV09_11010.
* 2-Oxobutanoate => (S)-2-Aceto-2-hydroxybutanoate. Pyruvate + 2-Oxobutanoate <=> (S)-2-Aceto-2-hydroxybutanoate + CO2 (R08648, EC 2.2.1.6). Catalysed by acetolactate synthase I/III small subunit: FPV09_11010.
* L-Aspartate 4-semialdehyde => (2S,4S)-4-Hydroxy-2,3,4,5-tetrahydrodipicolinate. L-Aspartate 4-semialdehyde + Pyruvate <=> (2S,4S)-4-Hydroxy-2,3,4,5-tetrahydrodipicolinate + H2O (R10147, EC 4.3.3.7). Catalysed by 4-hydroxy-tetrahydrodipicolinate synthase: FPV09_03540.
* N-Succinyl-LL-2,6-diaminoheptanedioate => LL-2,6-Diaminoheptanedioate. N-Succinyl-LL-2,6-diaminoheptanedioate + H2O <=> Succinate + LL-2,6-Diaminoheptanedioate (R02734, EC 3.5.1.18). Catalysed by succinyl-diaminopimelate desuccinylase: FPV09_07925, FPV09_09845.
* L-Aspartate 4-semialdehyde => L-Homoserine. L-Homoserine + NAD+ <=> L-Aspartate 4-semialdehyde + NADH + H+ (R01773, EC 1.1.1.3). Catalysed by homoserine dehydrogenase: FPV09_06665.
* L-Aspartate 4-semialdehyde => L-Homoserine. L-Homoserine + NADP+ <=> L-Aspartate 4-semialdehyde + NADPH + H+ (R01775, EC 1.1.1.3). Catalysed by homoserine dehydrogenase: FPV09_06665.
* N-Acetyl-L-citrulline => L-Citrulline. N-Acetyl-L-citrulline + H2O <=> Acetate + L-Citrulline (R09107, EC 3.5.1.16). Catalysed by acetylornithine deacetylase: FPV09_00545.
* L-Methionine => S-Adenosyl-L-methionine. Orthophosphate + Diphosphate + S-Adenosyl-L-methionine <=> ATP + L-Methionine + H2O (R00177, EC 2.5.1.6). Catalysed by S-adenosylmethionine synthetase: FPV09_03195.
* Indoleglycerol phosphate => L-Tryptophan. L-Serine + Indoleglycerol phosphate <=> L-Tryptophan + D-Glyceraldehyde 3-phosphate + H2O (R02722, EC 4.2.1.20). Catalysed by tryptophan synthase beta chain: FPV09_05880.
* N-Acetylornithine => L-Ornithine. N-Acetylornithine + H2O <=> Acetate + L-Ornithine (R00669, EC 3.5.1.16). Catalysed by acetylornithine deacetylase: FPV09_00545.
* Carbamoyl phosphate + L-Ornithine => L-Citrulline. Carbamoyl phosphate + L-Ornithine <=> Orthophosphate + L-Citrulline (R01398, EC 2.1.3.3). Catalysed by ornithine carbamoyltransferase: argF (FPV09_03965).
* O-Phospho-L-homoserine => L-Threonine. O-Phospho-L-homoserine + H2O <=> L-Threonine + Orthophosphate (R01466, EC 4.2.3.1). Catalysed by threonine synthase: FPV09_00565, FPV09_05800, FPV09_05970, thrC (FPV09_10145).
* D-Fructose 1,6-bisphosphate <=> D-Glyceraldehyde 3-phosphate. D-Fructose 1,6-bisphosphate <=> Glycerone phosphate + D-Glyceraldehyde 3-phosphate (R01068, EC 4.1.2.13). Catalysed by fructose 1,6-bisphosphate aldolase/phosphatase: FPV09_09540; fructose-bisphosphate aldolase, class I: FPV09_02820.
* Phenylpyruvate => L-Phenylalanine. L-Phenylalanine + 2-Oxoglutarate <=> Phenylpyruvate + L-Glutamate (R00694, EC 2.6.1.1, 2.6.1.9). Catalysed by aspartate aminotransferase: FPV09_11205; histidinol-phosphate aminotransferase: FPV09_01610, FPV09_02780.
* 3-(4-Hydroxyphenyl)pyruvate => L-Tyrosine. L-Tyrosine + 2-Oxoglutarate <=> 3-(4-Hydroxyphenyl)pyruvate + L-Glutamate (R00734, EC 2.6.1.1, 2.6.1.9). Catalysed by aspartate aminotransferase: FPV09_11205; histidinol-phosphate aminotransferase: FPV09_01610, FPV09_02780.
* D-Ribose 5-phosphate => 5-Phospho-alpha-D-ribose 1-diphosphate. ATP + D-Ribose 5-phosphate <=> AMP + 5-Phospho-alpha-D-ribose 1-diphosphate (R01049, EC 2.7.6.1). Catalysed by ribose-phosphate pyrophosphokinase: FPV09_10240.
* Pyruvate => Oxaloacetate. ATP + Pyruvate + HCO3- <=> ADP + Orthophosphate + Oxaloacetate (R00344, EC 6.4.1.1). Catalysed by pyruvate carboxylase subunit B: FPV09_02825.
* L-Aspartate <=> Oxaloacetate. L-Aspartate + 2-Oxoglutarate <=> Oxaloacetate + L-Glutamate (R00355, EC 2.6.1.1). Catalysed by aspartate aminotransferase: FPV09_11205.
* L-Aspartate => L-Asparagine. ATP + L-Aspartate + L-Glutamine + H2O <=> AMP + Diphosphate + L-Asparagine + L-Glutamate (R00578, EC 6.3.5.4). Catalysed by asparagine synthase (glutamine-hydrolysing): asnB (FPV09_11670).
* L-Glutamate => L-Glutamine. ATP + L-Glutamate + Ammonia <=> ADP + Orthophosphate + L-Glutamine (R00253, EC 6.3.1.2). Catalysed by glutamine synthetase: glnA (FPV09_08055).
* L-Glutamine => L-Glutamate. 2 L-Glutamate + NADP+ <=> L-Glutamine + 2-Oxoglutarate + NADPH + H+ (R00114, EC 1.4.1.13). Catalysed by glutamate synthase (NADPH) small chain: FPV09_03275, gltA (FPV09_10615), gltA (FPV09_11065).
* Glycine <=> L-Serine. 5,10-Methylenetetrahydrofolate + Glycine + H2O <=> Tetrahydrofolate + L-Serine (R00945, EC 2.1.2.1). Catalysed by glycine hydroxymethyltransferase: FPV09_02280.
* 2-Oxoglutarate <=> L-Glutamate. L-Alanine + 2-Oxoglutarate <=> Pyruvate + L-Glutamate (R00258, EC 2.6.1.2). Catalysed by alanine-synthesizing transaminase: FPV09_05240.
* D-Fructose 6-phosphate <=> D-Fructose 1,6-bisphosphate. ADP + D-Fructose 6-phosphate <=> AMP + D-Fructose 1,6-bisphosphate (R05805, EC 2.7.1.146). Catalysed by ADP-dependent phosphofructokinase/glucokinase: pfkC (FPV09_00340), FPV09_05320.
* L-Histidinol => L-Histidine. L-Histidinol + 2 NAD+ + H2O <=> L-Histidine + 2 NADH + 2 H+ (R01158, EC 1.1.1.23). Catalysed by histidinol dehydrogenase: hisD.

[Modules complete in this genome]
* Cysteine biosynthesis, homocysteine + serine => cysteine (M00338)
* Glycolysis, core module involving three-carbon compounds (M00002)
* PRPP biosynthesis, ribose-5P => PRPP (M00005)
* Pentose phosphate pathway, archaea, fructose-6P => ribose-5P (M00580)
